Murein Recycling in an organism or community that the file does not name
Subsystem of GCF_000311745_Av (hariszaf/metabolic_toy_model), a genome-scale metabolic model of an organism or community that the file does not name. It holds 12 reactions and 7 genes.
The model file names no subsystems; reactions are grouped by the subsystem or pathway that their identifiers have in BiGG, VMH, KEGG or MetaCyc, so a group may be only a fragment of its pathway.

1. N-acetylglucosamine kinase (ACGAMK), EC 2.7.1.59
   N-Acetyl-D-glucosamine + ATP -> N-Acetyl-D-glucosamine 6-phosphate + ADP + H+  (cytosol)

2. Murein D,D-endopeptidase (murein4px4p) (periplasm) (MDDEP1pp)
   H2O + Two disacharide linked murein units, tetrapeptide corsslinked tetrapeptide (A2pm->D-ala) (middle of chain) -> Two linked disacharide tetrapeptide murein units (uncrosslinked, middle of chain)  (periplasm)

3. Murein lytic transglycosylase (murein4p4p) (periplasm) (MLTGY1pp)
   Two linked disacharide tetrapeptide murein units (uncrosslinked, middle of chain) -> 2 N-Acetyl-D-glucosamine(anhydrous)N-Acetylmuramyl-tetrapeptide  (periplasm)

4. N-Acetyl-D-glucosamine(anhydrous)N-Acetylmuramyl-tetrapeptide amidase (periplasm) (AGM4PApp)
   N-Acetyl-D-glucosamine(anhydrous)N-Acetylmuramyl-tetrapeptide + H2O -> L-alanine-D-glutamate-meso-2,6-diaminoheptanedioate-D-alanine + N-Acetyl-D-glucosamine(anhydrous)N-Acetylmuramic acid  (periplasm)

5. Tetrapeptide (LalaDgluMdapDala) transport via ABC system (periplasm) (4PEPTabcpp)
   L-alanine-D-glutamate-meso-2,6-diaminoheptanedioate-D-alanine [periplasm] + ATP [cytosol] + H2O [cytosol] -> L-alanine-D-glutamate-meso-2,6-diaminoheptanedioate-D-alanine [cytosol] + ADP [cytosol] + H+ [cytosol] + Phosphate [cytosol]
   Genes: NZ_HE978531_1_683 or (NZ_HE978531_1_1106 and NZ_HE978532_1_641) or (NZ_HE978531_1_1106 and NZ_HE978531_1_1108 and NZ_HE978532_1_641 and NZ_HE978532_1_643) or (NZ_HE978531_1_1104 and NZ_HE978531_1_1106 and NZ_HE978531_1_1108 and NZ_HE978532_1_641 and NZ_HE978532_1_643)

6. UDP-N-acetylmuramate:L-alanyl-gamma-D-glutamyl-meso-diaminopimelate-D-alanine ligase (UM4PL)
   L-alanine-D-glutamate-meso-2,6-diaminoheptanedioate-D-alanine + ATP + UDP-N-acetylmuramate -> ADP + H+ + Phosphate + UDP-N-acetylmuramoyl-L-alanyl-D-gamma-glutamyl-meso-2,6-diaminopimelate-D-alanine  (cytosol)

7. UDP-N-acetylmuramoyl-L-alanyl-D-gamma-glutamyl-meso-2,6-diaminopimelate-D-alanine L,D-carboxypeptidase (UM4PCP)
   H2O + UDP-N-acetylmuramoyl-L-alanyl-D-gamma-glutamyl-meso-2,6-diaminopimelate-D-alanine -> D-Alanine + UDP-N-acetylmuramoyl-L-alanyl-D-gamma-glutamyl-meso-2,6-diaminopimelate  (cytosol)

8. Murein L,D-endopeptidase (murein5px3p) (periplasm) (MLDEP2pp)
   H2O + Two disacharide linked murein units, pentapeptide corsslinked tripeptide (A2pm->A2pm) (middle of chain) -> Two linked disacharide pentapeptide and tripeptide murein units (uncrosslinked, middle of chain)  (periplasm)
   Genes: NZ_HE978532_1_604

9. Murein lytic transglycosylase (murein4p3p) (periplasm) (MLTGY2pp)
   Two linked disacharide tetrapeptide and tripeptide murein units (uncrosslinked, middle of chain) -> N-Acetyl-D-glucosamine(anhydrous)N-Acetylmuramyl-tripeptide + N-Acetyl-D-glucosamine(anhydrous)N-Acetylmuramyl-tetrapeptide  (periplasm)

10. N-Acetyl-D-glucosamine(anhydrous)N-Acetylmuramyl-tripeptide amidase (periplasm) (AGM3PApp)
   N-Acetyl-D-glucosamine(anhydrous)N-Acetylmuramyl-tripeptide + H2O -> L-alanine-D-glutamate-meso-2,6-diaminoheptanedioate + N-Acetyl-D-glucosamine(anhydrous)N-Acetylmuramic acid  (periplasm)

11. Tripeptide (LalaDgluMdap) transport via ABC system (periplasm) (3PEPTabcpp)
   L-alanine-D-glutamate-meso-2,6-diaminoheptanedioate [periplasm] + ATP [cytosol] + H2O [cytosol] -> L-alanine-D-glutamate-meso-2,6-diaminoheptanedioate [cytosol] + ADP [cytosol] + H+ [cytosol] + Phosphate [cytosol]
   Genes: NZ_HE978531_1_683 or (NZ_HE978531_1_1106 and NZ_HE978532_1_641) or (NZ_HE978531_1_1106 and NZ_HE978531_1_1108 and NZ_HE978532_1_641 and NZ_HE978532_1_643)

12. UDP-N-acetylmuramate:L-alanyl-gamma-D-glutamyl-meso-diaminopimelate ligase (UM3PL)
   L-alanine-D-glutamate-meso-2,6-diaminoheptanedioate + ATP + UDP-N-acetylmuramate -> ADP + H+ + Phosphate + UDP-N-acetylmuramoyl-L-alanyl-D-gamma-glutamyl-meso-2,6-diaminopimelate  (cytosol)